Pentose phosphate pathway in Geobacillus sp. (strain Y412MC61)
Subsystem of Path2Models BMID000000141222, a genome-scale metabolic model of Geobacillus sp. (strain Y412MC61). It holds 27 reactions and 44 genes.
The model assigns no subsystems; reactions are grouped by the KEGG pathway of their KEGG reaction, so a group may be only a fragment of its pathway. Arrows are two-way because the pipeline did not curate directions.

reaction | equation | compartment | EC | gene rule | PMID
MNXR2184_i: D-fructose-1,6-bisphosphate D-glyceraldehyde-3-phosphate-lyase (glycerone-phosphate-forming) | D-fructofuranose 1,6-bisphosphate(4-) ⇌ D-glyceraldehyde 3-phosphate + glycerone phosphate | intracellular | 4.1.2.13 | GYMC61_3443 or MetaCyc_GI3L_3560_MONOMER | -
MNXR1488_i: 2-dehydro-3-deoxy-D-gluconate-6-phosphate D-glyceraldehyde-3-phosphate-lyase | pyruvate + D-glyceraldehyde 3-phosphate ⇌ 2-dehydro-3-deoxy-6-phosphonato-D-gluconate(3-) | intracellular | 4.1.2.-, 4.1.2.14 | GYMC61_2703 or MetaCyc_GI3L_2809_MONOMER | -
MNXR1485_i: ATP:2-dehydro-3-deoxy-D-gluconate 6-phosphotransferase | H(+) + 2-dehydro-3-deoxy-6-phosphonato-D-gluconate(3-) + ADP ⇌ ATP + 2-dehydro-3-deoxy-D-gluconate | intracellular | 2.7.1.45 | GYMC61_2704 or MetaCyc_GI3L_2810_MONOMER | -
MNXR1874_i: 6-Phospho-D-gluconate hydro-lyase(2-dehydro-3-deoxy-6-phospho-D-gluconate-forming) | H2O + 2-dehydro-3-deoxy-6-phosphonato-D-gluconate(3-) ⇌ 6-phosphonatooxy-D-gluconate | intracellular | 4.2.1.12 | MetaCyc_GI3L_2977_MONOMER | -
MNXR2793_i: 6-phospho-D-gluconate:NADP+ 2-oxidoreductase (decarboxylating) | CO(2) + D-ribulose 5-phosphate(2-) + NADPH ⇌ 6-phosphonatooxy-D-gluconate + NADP(+) | intracellular | 1.1.1.-, 1.1.1.44 | GYMC61_0326 or MetaCyc_GI3L_361_MONOMER or MetaCyc_GI3L_1893_MONOMER | -
MNXR2794_i: ATP:D-Gluconate 6-phosphotransferase | H(+) + 6-phosphonatooxy-D-gluconate + ADP ⇌ ATP + D-gluconate | intracellular | 2.7.1.12 | GYMC61_2781 or MetaCyc_GI3L_2887_MONOMER | -
MNXR6884_i: D-gluconate:NADP+ 2-oxidoreductase | H(+) + 2-dehydro-D-gluconate + NADPH ⇌ D-gluconate + NADP(+) | intracellular | 1.1.1.215 | MetaCyc_GI3L_3156_MONOMER | -
MNXR2456_i: D-glucose-6-phosphate:NADP+ 1-oxidoreductase | H(+) + 6-O-phosphono-D-glucono-1,5-lactone + NADPH ⇌ NADP(+) + beta-D-glucose 6-phosphate(2-) | intracellular | 1.1.1.49 | GYMC61_0348 or MetaCyc_GI3L_383_MONOMER | -
MNXR6501_i: alpha-D-Glucose 6-phosphate ketol-isomerase | alpha-D-glucose 6-phosphate(2-) ⇌ beta-D-glucose 6-phosphate(2-) | intracellular | 5.1.3.15, 5.3.1.9 | GYMC61_3003 | -
MNXR4190_i: 6-Phospho-D-glucono-1,5-lactone lactonohydrolase | H2O + 6-O-phosphono-D-glucono-1,5-lactone ⇌ H(+) + 6-phosphonatooxy-D-gluconate | intracellular | 3.1.1.31 | MetaCyc_GI3L_383_MONOMER | -
MNXR1794_i: 2-deoxy-D-ribose-5-phosphate acetaldehyde-lyase (D-glyceraldehyde-3-phosphate-forming) | D-glyceraldehyde 3-phosphate + acetaldehyde ⇌ 2-deoxy-D-ribofuranose 5-phosphate(2-) | intracellular | 4.1.2.4 | GYMC61_1018 or MetaCyc_GI3L_1071_MONOMER | -
MNXR34453_i: R02750 | H(+) + 2-deoxy-D-ribofuranose 5-phosphate(2-) + ADP ⇌ ATP + Deoxyribose | intracellular | 2.7.1.15 | GYMC61_3332 | -
MNXR4396_i: 2-deoxy-D-ribose 1-phosphate 1,5-phosphomutase | 2-deoxy-alpha-D-ribose 1-phosphate(2-) ⇌ 2-deoxy-D-ribofuranose 5-phosphate(2-) | intracellular | 5.4.2.7 | GYMC61_0368 or MetaCyc_GI3L_403_MONOMER | -
MNXR56324_i: Sedoheptulose-7-phosphate:D-glyceraldehyde-3-phosphate glycolaldehyde transferase | sedoheptulose 7-phosphate(2-) + D-glyceraldehyde 3-phosphate ⇌ D-xylulose 5-phosphate(2-) + D-ribose 5-phosphate | intracellular | 2.2.1.1 | GYMC61_2122 or MetaCyc_GI3L_301_MONOMER or MetaCyc_GI3L_1610_MONOMER or MetaCyc_GI3L_1926_MONOMER or MetaCyc_GI3L_2215_MONOMER or MetaCyc_GI3L_2958_MONOMER or MetaCyc_GI3L_3435_MONOMER | -
MNXR55861_i: ATP:D-ribose-5-phosphate diphosphotransferase | H(+) + AMP + 5-phosphoribosyl diphosphate ⇌ ATP + D-ribose 5-phosphate | intracellular | 2.7.6.1 | GYMC61_0044 or MetaCyc_GI3L_55_MONOMER | -
MNXR55844_i: D-Ribose 1,5-phosphomutase | alpha-D-ribose 1-phosphate(2-) ⇌ D-ribose 5-phosphate | intracellular | 5.4.2.2, 5.4.2.7 | GYMC61_0368 or GYMC61_1242 or GYMC61_1388 or MetaCyc_GI3L_403_MONOMER | -
MNXR57089_i: ATP:D-ribose 5-phosphotransferase | H(+) + ADP + D-ribose 5-phosphate ⇌ ATP + beta-D-ribose | intracellular | 2.7.1.15 | GYMC61_3332 | -
MNXR55894_i: D-ribose-5-phosphate aldose-ketose-isomerase | D-ribulose 5-phosphate(2-) ⇌ D-ribose 5-phosphate | intracellular | 5.3.1.20, 5.3.1.6 | GYMC61_3427 or MetaCyc_GI3L_3544_MONOMER | -
MNXR4653_i: D-Ribulose-5-phosphate 3-epimerase | D-xylulose 5-phosphate(2-) ⇌ D-ribulose 5-phosphate(2-) | intracellular | 5.1.3.1 | GYMC61_1959 or MetaCyc_GI3L_2052_MONOMER | -
MNXR35646_i: D-Fructose 6-phosphate:D-glyceraldehyde-3-phosphate glycolaldehyde transferase | D-xylulose 5-phosphate(2-) + D-erythrose 4-phosphate(2-) ⇌ D-glyceraldehyde 3-phosphate + beta-D-fructofuranose 6-phosphate(2-) | intracellular | 2.2.1.1 | GYMC61_2122 or MetaCyc_GI3L_301_MONOMER or MetaCyc_GI3L_1610_MONOMER or MetaCyc_GI3L_1926_MONOMER or MetaCyc_GI3L_2215_MONOMER or MetaCyc_GI3L_2958_MONOMER or MetaCyc_GI3L_3435_MONOMER | -
MNXR35645_i: sedoheptulose-7-phosphate:D-glyceraldehyde-3-phosphate glyceronetransferase | D-erythrose 4-phosphate(2-) + beta-D-fructofuranose 6-phosphate(2-) ⇌ sedoheptulose 7-phosphate(2-) + D-glyceraldehyde 3-phosphate | intracellular | 2.2.1.2 | GYMC61_3442 or MetaCyc_GI3L_3559_MONOMER | -
MNXR5894_i: D-Xylulose 5-phosphate D-glyceraldehyde-3-phosphate-lyase (adding phosphate; acetyl-phosphate-forming) | H2O + acetyl phosphate(2-) + D-glyceraldehyde 3-phosphate ⇌ D-xylulose 5-phosphate(2-) + phosphate | intracellular | 4.1.2.22, 4.1.2.9 | - | -
MNXR39694_i: ATP:D-fructose-6-phosphate 1-phosphotransferase | H(+) + D-fructofuranose 1,6-bisphosphate(4-) + ADP ⇌ ATP + beta-D-fructofuranose 6-phosphate(2-) | intracellular | 2.7.1.11 | GYMC61_0777 or GYMC61_3440 or MetaCyc_GI3L_829_MONOMER | -
MNXR39683_i: D-Fructose-1,6-bisphosphate 1-phosphohydrolase | H2O + D-fructofuranose 1,6-bisphosphate(4-) ⇌ beta-D-fructofuranose 6-phosphate(2-) + phosphate | intracellular | 3.1.3.11 | GYMC61_3440 or GYMC61_0777 or MetaCyc_GI3L_3557_MONOMER | -
MNXR35757_i: alpha-D-Glucose 6-phosphate ketol-isomerase | beta-D-fructofuranose 6-phosphate(2-) ⇌ alpha-D-glucose 6-phosphate(2-) | intracellular | 5.3.1.9 | GYMC61_3003 or MetaCyc_GI3L_3117_MONOMER | -
MNXR39702_i: ADP:D-fructose-6-phosphate 1-phosphotransferase | H(+) + AMP + D-fructofuranose 1,6-bisphosphate(4-) ⇌ ADP + beta-D-fructofuranose 6-phosphate(2-) | intracellular | 2.7.1.146 | GYMC61_0777 or GYMC61_3440 | -
MNXR2757_i: ATP:(R)-glycerate 2-phosphotransferase | H(+) + 2-phospho-D-glycerate + ADP ⇌ D-glycerate + ATP | intracellular | 2.7.1.165, 2.7.1.31 | MetaCyc_GI3L_3646_MONOMER | -